Phycisphaera-mikurensis (paromita98/RECONSTRUCTION-OF-GENOME-SCALE-METABOLIC-MODEL): phenylethylamine degradation I
Organism: Phycisphaera mikurensis
19 reactions and 1 gene.

reaction | equation | compartment | EC | gene rule | PMID
Tryptamine:oxygen oxidoreductase(deaminating)(flavin-containing) | H2O + O2 + Tryptamine -> H2O2 + NH3 + Indoleacetaldehyde | cytosol | 1.4.3.4, 1.4.3.9 | - | -
Tyramine:oxygen oxidoreductase(deaminating)(flavin-containing) | H2O + O2 + Tyramine -> H2O2 + NH3 + 4-Hydroxyphenylacetaldehyde | cytosol | 1.4.3.4, 1.4.3.9 | - | -
Aminoacetone:oxygen oxidoreductase(deaminating)(flavin-containing) | H2O + O2 + Aminoacetone -> H2O2 + NH3 + 2-Oxopropanal | cytosol | 1.4.3.4, 1.4.3.9 | - | -
4-[(1R)-2-Amino-1-hydroxyethyl]-1,2-benzenediol:oxygen oxidoreductase(deaminating)(flavin-containing) | H2O + O2 + Arterenol -> H2O2 + NH3 + 3,4-Dihydroxymandelaldehyde | cytosol | 1.4.3.4, 1.4.3.9 | - | -
Phenethylamine:oxygen oxidoreductase (deaminating) | H2O + O2 + Phenethylamine -> H2O2 + NH3 + alpha-Tolualdehyde | cytosol | 1.4.3.4, 1.4.3.9 | - | -
Phenylacetaldehyde:NAD+ oxidoreductase | H2O + NAD + alpha-Tolualdehyde <-> H+ + NADH + PACT | cytosol | 1.2.1.39 | NC_017080_1_3040685_3042103 | -
5-Hydroxytryptamine:oxygen oxidoreductase(deaminating)(flavin-containing) | H2O + O2 + Serotonin -> H2O2 + NH3 + 5-Hydroxyindoleacetaldehyde | cytosol | 1.4.3.4, 1.4.3.9 | - | -
4-[(1R)-1-Hydroxy-2-(methylamino)ethyl]-1,2-benzenediol:oxygen oxidoreductase(deaminating)(flavin-containing) | H2O + O2 + L-Adrenaline -> H2O2 + Methanamine + 3,4-Dihydroxymandelaldehyde | cytosol | 1.4.3.4, 1.4.3.9 | - | -
N-Acetylputrescine:oxygen oxidoreductase(deaminating)(flavin-containing) | H2O + O2 + N-Acetylputrescine -> H2O2 + NH3 + N4-Acetylaminobutanal | cytosol | 1.4.3.4, 1.4.3.9 | - | -
4-(2-Aminoethyl)-1,2-benzenediol:oxygen oxidoreductase(deaminating)(flavin-containing) | H2O + O2 + Dopamine -> H2O2 + NH3 + Protocatechuatealdehyde | cytosol | 1.4.3.4, 1.4.3.9 | - | -
N-Methylhistamine:oxygen oxidoreductase (deaminating) (copper-containing) | H2O + O2 + 3-Methylhistamine -> H2O2 + NH3 + Methylimidazoleacetaldehyde | cytosol | 1.4.3.4, 1.4.3.9 | - | -
3-Methoxytyramine:oxygen oxidoreductase (deaminating) (copper-containing) | H2O + O2 + 3-Methoxytyramine -> H2O2 + NH3 + 3-Methoxy-4-hydroxyphenylacetaldehyde | cytosol | 1.4.3.4, 1.4.3.9 | - | -
L-Normetanephrine:oxygen oxidoreductase (deaminating) (copper-containing) | H2O + O2 + L-Normetanephrine -> H2O2 + NH3 + 3-Methoxy-4-hydroxyphenylglycolaldehyde | cytosol | 1.4.3.4, 1.4.3.9 | - | -
L-Metanephrine:oxygen oxidoreductase (deaminating) (flavin-containing) | H2O + O2 + L-Metanephrine -> H2O2 + Methanamine + 3-Methoxy-4-hydroxyphenylglycolaldehyde | cytosol | 1.4.3.4, 1.4.3.9 | - | -
3-Hydroxykynurenamine:oxygen oxidoreductase(deaminating)(flavin-containing) | O2 + 3-Hydroxykynurenamine -> H2O2 + NH3 + Quinoline-4,8-diol | cytosol | 1.4.3.4, 1.4.3.9 | - | -
5-Hydroxykynurenamine:oxygen oxidoreductase(deaminating)(flavin-containing) | O2 + 5-Hydroxykynurenamine -> H2O2 + NH3 + Quinoline-4,6-diol | cytosol | 1.4.3.4, 1.4.3.9 | - | -
didemethylcitalopram:oxygen oxidoreductase(deaminating)(flavin-containing) | H2O + O2 + Didemethylcitalopram -> H2O2 + NH3 + Citalopram aldehyde | cytosol | 1.4.3.4, 1.4.3.9 | - | -
Citalopram:oxygen oxidoreductase(deaminating)(flavin-containing) | H2O + O2 + Citalopram -> H2O2 + Citalopram aldehyde + (CH3)2NH | cytosol | 1.4.3.4, 1.4.3.9 | - | -
Demethylcitalopram:oxygen oxidoreductase(deaminating)(flavin-containing) | H2O + O2 + Demethylcitalopram -> H2O2 + Methanamine + Citalopram aldehyde | cytosol | 1.4.3.4, 1.4.3.9 | - | -